Sulfur cycle - Chlamydia trachomatis IU888
KEGG pathway ctra01320
Organism: Chlamydia trachomatis IU888 (Prokaryotes > Bacteria > Chlamydiota > Chlamydia)
Derived from the reference map by orthology, which does not show that the pathway is active here.
Class: Pathway map

Reactions
- Sulfite => Hydrogen sulfide. Hydrogen sulfide + 3 NADP+ + 3 H2O <=> Sulfite + 3 NADPH + 3 H+ (R00858, EC 1.8.1.2). Catalysed by sulfite reductase (NADPH) flavoprotein alpha-component: BN442_4411.
